Lysine degradation - Pseudoalteromonas sp. KAN5
KEGG pathway pska00310
Organism: Pseudoalteromonas sp. KAN5 (Prokaryotes > Bacteria > other Gammaproteobacteria > Pseudoalteromonas)
Projected from a reference pathway through KEGG orthologs, so not all of it need apply to this organism.
Only part of this genome's gene assignments is listed here.
Class: Metabolism > Amino acid metabolism

## Reactions
Crotonoyl-CoA => (S)-3-Hydroxybutanoyl-CoA. (S)-3-Hydroxybutanoyl-CoA <=> Crotonoyl-CoA + H2O (R03026, EC 4.2.1.17). Catalysed by 3-hydroxyacyl-CoA dehydrogenase / enoyl-CoA hydratase / 3-hydroxybutyryl-CoA epimerase: fadJ (KAN5_17380); 3-hydroxyacyl-CoA dehydrogenase / enoyl-CoA hydratase / 3-hydroxybutyryl-CoA epimerase / enoyl-CoA isomerase: fadB (KAN5_28000).
(S)-3-Hydroxybutanoyl-CoA <=> Acetoacetyl-CoA. (S)-3-Hydroxybutanoyl-CoA + NAD+ <=> Acetoacetyl-CoA + NADH + H+ (R01975, EC 1.1.1.35). Catalysed by 3-hydroxyacyl-CoA dehydrogenase / enoyl-CoA hydratase / 3-hydroxybutyryl-CoA epimerase: fadJ; 3-hydroxyacyl-CoA dehydrogenase / enoyl-CoA hydratase / 3-hydroxybutyryl-CoA epimerase / enoyl-CoA isomerase: fadB.
Acetoacetyl-CoA => Acetyl-CoA. 2 Acetyl-CoA <=> CoA + Acetoacetyl-CoA (R00238, EC 2.3.1.9). Catalysed by acetyl-CoA C-acetyltransferase: ivdA (KAN5_12070).
[Dihydrolipoyllysine-residue succinyltransferase] S-glutaryldihydrolipoyllysine => Glutaryl-CoA. Glutaryl-CoA + Enzyme N6-(dihydrolipoyl)lysine <=> CoA + [Dihydrolipoyllysine-residue succinyltransferase] S-glutaryldihydrolipoyllysine (R02571, EC 2.3.1.61). Catalysed by 2-oxoglutarate dehydrogenase E2 component (dihydrolipoamide succinyltransferase): sucB (KAN5_12560).
Enzyme N6-(dihydrolipoyl)lysine => Enzyme N6-(lipoyl)lysine. Enzyme N6-(dihydrolipoyl)lysine + NAD+ <=> Enzyme N6-(lipoyl)lysine + NADH + H+ (R07618, EC 1.8.1.4). Catalysed by dihydrolipoyl dehydrogenase: KAN5_18960, lpdA (KAN5_22060).
